AGORA2 Bacteroides fragilis YCH46: NAD metabolism
Organism: Bacteroides fragilis YCH46
16 reactions and 17 genes.

1. L-aspartate oxidase, EC 1.4.3.16
   L-aspartate + Water + O2 → Hydrogen peroxide + Ammonium + Oxaloacetate  (cytosol)
   Genes: 6666666.58861.peg.70

2. L-aspartate oxidase, EC 1.4.3.16
   L-aspartate + O2 → Hydrogen peroxide + proton + Iminoaspartate  (cytosol)
   Genes: 295405.11.62.peg

3. quinolinate synthase, EC 4.1.99.-
   Dihydroxyacetone phosphate + Iminoaspartate → 2 Water + hydrogenphosphate + quinolinate(2-)  (cytosol)
   Genes: 295405.11.4413.peg

4. Nicotinate-Nucleotide Diphosphorylase (Carboxylating), EC 2.4.2.19
   2 proton + 5-Phospho-alpha-D-ribose 1-diphosphate + quinolinate(2-) → Carbon dioxide + Nicotinate D-ribonucleotide + Diphosphate  (cytosol)
   Genes: 295405.11.1433.peg

5. Nicotinate-Nucleotide Adenylyltransferase, EC 2.7.7.1, 2.7.7.18
   ATP + proton + Nicotinate D-ribonucleotide → Deamino-NAD+ + Diphosphate  (cytosol)
   Genes: 295405.11.3559.peg

6. NAD synthase (nh3), EC 6.3.1.5, 6.3.5.1
   ATP + Deamino-NAD+ + Ammonium → AMP + proton + Nicotinamide adenine dinucleotide + Diphosphate  (cytosol)
   Genes: 295405.11.3049.peg

7. NAD Synthase (Glutamine-Hydrolysing), EC 6.3.5.1
   ATP + Deamino-NAD+ + L-glutamine + Water → AMP + L-glutamate + proton + Nicotinamide adenine dinucleotide + Diphosphate  (cytosol)
   Genes: 6666666.58861.peg.3275

8. Nicotinate-nucleotide dimethylbenzimidazole phosphoribosyltransferase, EC 2.4.2.21
   5,6-Dimethylbenzimidazole + Nicotinate D-ribonucleotide → N1-(5-Phospho-alpha-D-ribosyl)-5,6-dimethylbenzimidazole + proton + Nicotinate  (cytosol)
   Genes: 6666666.58861.peg.2563

9. NAPRTase, EC 2.4.2.11
   proton + Nicotinate + 5-Phospho-alpha-D-ribose 1-diphosphate → Nicotinate D-ribonucleotide + Diphosphate  (cytosol)
   Genes: 6666666.58861.peg.3642

10. Nicotinate D-Ribonucleotide Phosphohydrolase, EC 3.1.3.-, 3.1.3.5
   Water + Nicotinate D-ribonucleotide → Nicotinate D-ribonucleoside + hydrogenphosphate  (cytosol)
   Genes: 6666666.58861.peg.621 or 6666666.58861.peg.620 or 6666666.58861.peg.3025 or 6666666.58861.peg.1871

11. Nicotinate D-Ribonucleoside Kinase, EC 2.7.1.173
   ATP + Nicotinate D-ribonucleoside → ADP + proton + Nicotinate D-ribonucleotide  (cytosol)

12. nucleotide phosphatase, EC 2.4.2.1
   proton + Nicotinate + alpha-D-Ribose 1-phosphate ⇌ Nicotinate D-ribonucleoside + hydrogenphosphate  (cytosol)
   Genes: 6666666.58861.peg.1228 or 6666666.58861.peg.3567

13. L-aspartate oxidase, EC 1.4.3.16
   L-aspartate + FMN → Reduced FMN + proton + Iminoaspartate  (cytosol)
   Genes: 6666666.58861.peg.950

14. NAD Kinase, EC 2.7.1.23
   ATP + Nicotinamide adenine dinucleotide → ADP + proton + Nicotinamide adenine dinucleotide phosphate  (cytosol)
   Genes: 6666666.58861.peg.4102

15. NAD kinase (dTTP), EC 2.7.1.23
   dTTP + Nicotinamide adenine dinucleotide → dTDP + proton + Nicotinamide adenine dinucleotide phosphate  (cytosol)
   Genes: 6666666.58861.peg.4102

16. Purine-Nucleoside Phosphorylase, EC 2.4.2.-, 2.4.2.1
   hydrogenphosphate + N-Ribosylnicotinamide ⇌ proton + Nicotinamide + alpha-D-Ribose 1-phosphate  (cytosol)
   Genes: 6666666.58861.peg.1228 or 6666666.58861.peg.3567